Ubiquinone and other terpenoid-quinone biosynthesis in Actinomyces viscosus C505
Subsystem of AGORA 1.03 Actinomyces viscosus C505, a genome-scale metabolic model of Actinomyces viscosus C505. It holds 17 reactions and 6 genes.

1. Hydroxybenzoate octaprenyltransferase (HBZOPT), EC 2.5.1.39
   4-hydroxybenzoate + all-trans-Octaprenyl diphosphate -> 3-Octaprenyl-4-hydroxybenzoate + Diphosphate  (cytosol)
   Genes: unknown gene

2. Octaprenyl-hydroxybenzoate decarboxylase (OPHBDC), EC 4.1.1.98
   3-Octaprenyl-4-hydroxybenzoate + H+ -> 2-Octaprenylphenol + CO2  (cytosol)
   Genes: unknown gene

3. 2-Octaprenylphenol hydroxylase (anaerobic) (OPHHX3)
   2-Octaprenylphenol + 2 ATP + 3 H2O + NAD+ -> 2-Octaprenyl-6-hydroxyphenol + 2 ADP + 3 H+ + NADH + 2 phosphate  (cytosol)

4. 2-octaprenyl-6-hydroxyphenol methylase (OHPHM), EC 2.1.1.222
   2-Octaprenyl-6-hydroxyphenol + S-Adenosyl-L-methionine -> 2-Octaprenyl-6-methoxyphenol + S-Adenosyl-L-homocysteine + H+  (cytosol)
   Genes: unknown gene

5. 2-octaprenyl-6-methoxyphenol hydroxylase (anaerobic) (OMPHHX3)
   2-Octaprenyl-6-methoxyphenol + 2 ATP + 3 H2O + NAD+ -> 2-Octaprenyl-6-methoxy-1,4-benzoquinol + 2 ADP + 3 H+ + NADH + 2 phosphate  (cytosol)

6. 2-Octaprenyl-6-methoxy-benzoquinol methylase (OMBZLM), EC 2.1.1.201
   2-Octaprenyl-6-methoxy-1,4-benzoquinol + S-Adenosyl-L-methionine -> 2-Octaprenyl-3-methyl-6-methoxy- 1,4-benzoquinol + S-Adenosyl-L-homocysteine + H+  (cytosol)

7. 2-Octaprenyl-3-methyl-6-methoxy-1,4-benzoquinol hydroxylase (anaerobic) (OMMBLHX3)
   2-Octaprenyl-3-methyl-6-methoxy- 1,4-benzoquinol + 2 ATP + 3 H2O + NAD+ -> 2-Octaprenyl-3-methyl-5-hydroxy-6-methoxy-1,4-benzoquinol + 2 ADP + 3 H+ + NADH + 2 phosphate  (cytosol)

8. 3-Dimethylubiquinonol 3-methyltransferase (DMQMT), EC 2.1.1.64
   2-Octaprenyl-3-methyl-5-hydroxy-6-methoxy-1,4-benzoquinol + S-Adenosyl-L-methionine -> S-Adenosyl-L-homocysteine + H+ + Ubiquinol-8  (cytosol)

9. S-adenosylmethione:2-demthylmenaquinone methyltransferase (menaquinone 7), reversed (AMMQT7rev)
   S-Adenosyl-L-homocysteine + H+ + Menaquinone 7 -> 2-Demethylmenaquinone 7 + S-Adenosyl-L-methionine  (cytosol)
   Genes: unknown gene

10. 1,4-dihydroxy-2-naphthoate polyprenyltransferase (DHNAOT7)
   2-Demethylmenaquinone 7 + CO2 + NADH + Diphosphate -> 1,4-Dihydroxy-2-naphthoate + all-trans-Heptaprenyl diphosphate + NAD+  (cytosol)
   Genes: unknown gene

11. 1,4-dihydroxy-2-naphthoate octaprenyltransferase (DHNAOT)
   1,4-Dihydroxy-2-naphthoate + all-trans-Octaprenyl diphosphate -> 2-Demethylmenaquinone 8 + CO2 + H+ + Diphosphate  (cytosol)
   Genes: 562973.4.peg.559

12. S-adenosylmethione:2-demthylmenaquinone methyltransferase (menaquinone 8) (AMMQT8r)
   2-Demethylmenaquinone 8 + S-Adenosyl-L-methionine <-> S-Adenosyl-L-homocysteine + H+ + Menaquinone 8  (cytosol)
   Genes: unknown gene

13. isochorismate synthase (ICHORS), EC 5.4.4.2
   chorismate <-> Isochorismate  (cytosol)
   Genes: 562973.4.peg.528

14. 2-succinyl-5-enolpyruvyl-6-hydroxy-3-cyclohexene-1-carboxylic-acid synthase (SEPHCHS)
   2-Oxoglutarate + H+ + Isochorismate -> 2-Succinyl-5-enolpyruvyl-6-hydroxy-3-cyclohexene-1-carboxylate + CO2  (cytosol)
   Genes: 562973.4.peg.532

15. o-succinylbenzoate-CoA ligase (SUCBZL), EC 6.2.1.26
   ATP + CoA + o-Succinylbenzoate -> AMP + Diphosphate + O-Succinylbenzoyl-CoA  (cytosol)
   Genes: 562973.4.peg.563

16. 1,4-dihydroxy-2-naphthoyl-CoA synthase (DHNAS)
   H+ + O-Succinylbenzoyl-CoA -> 1,4-Dihydroxy-2-naphthoyl-CoA + H2O  (cytosol)
   Genes: 562973.4.peg.552

17. naphthoate synthase (NPHS), EC 4.1.3.36
   O-Succinylbenzoyl-CoA -> CoA + 1,4-Dihydroxy-2-naphthoate  (cytosol)
   Genes: g.2332.peg.2561